Glycine, serine, alanine, and threonine metabolism in Escherichia coli KTE83
Subsystem of AGORA2 Escherichia coli KTE83, a genome-scale metabolic model of Escherichia coli KTE83, version 2.01. It holds 21 reactions and 37 genes.

1. aspartate kinase, irreversible (ASPKi)
   L-aspartate + ATP => 4-Phospho-L-aspartate + ADP  (cytosol)
   Genes: 1182689.3.4544.peg or 1182689.3.4627.peg or 1182689.3.5083.peg

2. aspartate-semialdehyde dehydrogenase (ASAD), EC 1.2.1.11
   L-Aspartate 4-semialdehyde + NADP+ + phosphate <=> 4-Phospho-L-aspartate + H+ + NADPH  (cytosol)
   Genes: 1182689.3.2755_2.peg or 1182689.3.3970_2.peg

3. choline dehydrogenase (CHOLD), EC 1.1.1.-, 1.1.1.1
   Choline + NAD+ => betaine aldehyde + H+ + NADH  (cytosol)
   Genes: A1W1_RS20290 or (A1W1_RS22940 or A1W1_RS01925 or A1W1_RS14835 or A1W1_RS20190 or WP_001058802.1 or WP_000645191.1 or WP_001362455.1 or A1W1_RS13530)

4. betaine-aldehyde dehydrogenase (BETALDHx), EC 1.2.1.8
   betaine aldehyde + H2O + NAD+ => glycine betaine + 2 H+ + NADH  (cytosol)
   Genes: A1W1_RS20285

5. betaine-aldehyde dehydrogenase (BETALDHy), EC 1.2.1.8
   betaine aldehyde + H2O + NADP+ => glycine betaine + 2 H+ + NADPH  (cytosol)
   Genes: A1W1_RS20285

6. homoserine dehydrogenase (NADH) (HSDx), EC 1.1.1.3
   L-homoserine + NAD+ <=> L-Aspartate 4-semialdehyde + H+ + NADH  (cytosol)
   Genes: 1182689.3.4544_1.peg or 1182689.3.5083_1.peg

7. homoserine dehydrogenase (NADPH) (HSDy), EC 1.1.1.3
   L-homoserine + NADP+ <=> L-Aspartate 4-semialdehyde + H+ + NADPH  (cytosol)
   Genes: 1182689.3.4544.peg or 1182689.3.5083.peg

8. homoserine kinase (HSK), EC 2.7.1.39
   ATP + L-homoserine => ADP + H+ + O-phosphonato-L-homoserine(2-)  (cytosol)
   Genes: 1182689.3.5084_6.peg

9. Threonine Synthase (THRS), EC 4.2.3.1
   H2O + O-phosphonato-L-homoserine(2-) => phosphate + L-threonine  (cytosol)
   Genes: 1182689.3.5085.peg

10. Threonine aldolase (THRAi)
   L-threonine => Acetaldehyde + Glycine  (cytosol)
   Genes: 1182689.3.967.peg

11. glycine-cleavage complex (GCCa), EC 1.4.4.2
   Glycine + H+ + Lipoylprotein => S-Aminomethyldihydrolipoylprotein + CO2  (cytosol)
   Genes: A1W1_RS05835

12. glycine cleavage complex (GCCb), EC 2.1.2.10
   S-Aminomethyldihydrolipoylprotein + 5,6,7,8-Tetrahydrofolate => Dihydrolipolprotein + 5,10-Methylenetetrahydrofolate + Ammonium  (cytosol)
   Genes: (A1W1_RS05825 and A1W1_RS05830) or (A1W1_RS07845 or WP_001028614.1)

13. glycine-cleavage complex (GCCc), EC 1.8.1.4
   Dihydrolipolprotein + NAD+ => H+ + Lipoylprotein + NADH  (cytosol)
   Genes: A1W1_RS21540 or (A1W1_RS05835 and A1W1_RS05830) or unknown genes and A1W1_RS05830)

14. Glycine Hydroxymethyltransferase, Reversible (GHMT2r), EC 2.1.2.1
   L-serine + 5,6,7,8-Tetrahydrofolate <=> Glycine + H2O + 5,10-Methylenetetrahydrofolate  (cytosol)
   Genes: 1182689.3.2971.peg

15. glycine C-acetyltransferase (GLYAT), EC 2.3.1.29
   Acetyl-CoA + Glycine <=> L-2-amino-3-oxobutanoic acid + CoA  (cytosol)
   Genes: 1182689.3.4214_4.peg

16. L-threonine dehydrogenase (THRD), EC 1.1.1.103
   NAD+ + L-threonine => L-2-amino-3-oxobutanoic acid + H+ + NADH  (cytosol)
   Genes: 1182689.3.4213.peg

17. L-Threonine Deaminase (THRD_L), EC 4.3.1.19
   L-threonine => 2-Oxobutanoate + Ammonium  (cytosol)
   Genes: 1182689.3.3675_2.peg or 1182689.3.4373_3.peg

18. O-carbamoyl-L-serine ammonia-lyase (decarboxylating; pyruvate-forming) (OCSERAL)
   H2O + H+ + O-Carbamoyl-L-serine <=> CO2 + 2 Ammonium + Pyruvate  (cytosol)
   Genes: WP_000624291.1 or WP_000626404.1

19. Phosphoserine Transaminase (PSERT), EC 2.6.1.52
   3-phosphonatooxypyruvate(3-) + L-glutamate => 2-Oxoglutarate + O-Phospho-L-serine  (cytosol)
   Genes: 1182689.3.1004_2.peg

20. Phosphoserine Phosphatase (L-Serine) (PSP_L), EC 3.1.3.3
   H2O + O-Phospho-L-serine => phosphate + L-serine  (cytosol)
   Genes: 1182689.3.5061_4.peg

21. d_Serine deaminase (SERD_D), EC 4.3.1.18
   D-serine => Ammonium + Pyruvate  (cytosol)
   Genes: WP_000426461.1 or A1W1_RS08440

Genes: 1182689.3.2755_2.peg, 1182689.3.3970_2.peg, 1182689.3.4544.peg, 1182689.3.4627.peg, 1182689.3.5083.peg, A1W1_RS20285, A1W1_RS20290, A1W1_RS22940, A1W1_RS01925, A1W1_RS14835, A1W1_RS20190, WP_001058802.1, WP_000645191.1, WP_001362455.1, A1W1_RS13530, A1W1_RS05835, A1W1_RS05825, A1W1_RS05830, A1W1_RS07845, WP_001028614.1, A1W1_RS21540, 1182689.3.2971.peg, 1182689.3.4214_4.peg, 1182689.3.4544_1.peg, 1182689.3.5083_1.peg, 1182689.3.5084_6.peg, WP_000624291.1, WP_000626404.1, 1182689.3.1004_2.peg, 1182689.3.5061_4.peg, WP_000426461.1, A1W1_RS08440, 1182689.3.967.peg, 1182689.3.4213.peg, 1182689.3.3675_2.peg, 1182689.3.4373_3.peg, 1182689.3.5085.peg